AGORA2 Achromobacter xylosoxidans NBRC 15126: Butanoate metabolism
Organism: Achromobacter xylosoxidans NBRC 15126
13 reactions and 32 genes.

1. acyl-CoA dehydrogenase (hexanoyl-CoA), EC 1.3.8.1
   H+ + trans-Hex-2-enoyl-CoA + NADH <=> Hexanoyl-CoA (n-C6:0CoA) + NAD+  (cytosol)
   Genes: g.208127.CDS.3663 or g.208127.CDS.5311 or g.208127.CDS.4066
   MetaNetX MNXR413

2. (R)-3-Hydroxybutanoate:NAD+ oxidoreductase, EC 1.1.1.30
   (R)-3-hydroxybutyrate + NAD+ <=> Acetoacetate + H+ + NADH  (cytosol)
   Genes: g.208127.CDS.5040 or g.208127.CDS.1691 or g.208127.CDS.5930
   MetaNetX MNXR943

3. glutaryl-CoA dehydrogenase, EC 1.3.8.6
   FAD + glutaryl-CoA(5-) + H+ => crotonoyl-CoA(4-) + CO2 + FADH2  (cytosol)
   Genes: g.208127.CDS.4032
   MetaNetX MNXR83034

4. acyl-CoA dehydrogenase (butanoyl-CoA), EC 1.3.8.1
   crotonoyl-CoA(4-) + H+ + NADH <=> Butanoyl-CoA + NAD+  (cytosol)
   Genes: (g.208127.CDS.4066 or g.208127.CDS.3663 or g.208127.CDS.5311) or (g.208127.CDS.1959 or g.208127.CDS.105 or g.208127.CDS.4564 or g.208127.CDS.1952 or g.208127.CDS.852 or g.208127.CDS.131 or g.208127.CDS.504 or g.208127.CDS.1818 or g.208127.CDS.453 or g.208127.CDS.4695)
   MetaNetX MNXR410

5. acyl-CoA dehydrogenase (butanoyl-CoA)
   Butanoyl-CoA + FAD => crotonoyl-CoA(4-) + FADH2  (cytosol)

6. Phosphate butyryltransferase (EC 2.3.1.19)
   Butanoyl-CoA + phosphate <=> Butanoyl phosphate + CoA  (cytosol)
   Genes: g.208127.CDS.4309
   MetaNetX MNXR5821

7. Hydroxymethylglutaryl-CoA lyase, EC 4.1.3.4
   Hydroxymethylglutaryl-CoA => Acetoacetate + Acetyl-CoA  (cytosol)
   Genes: g.208127.CDS.5257 or g.208127.CDS.4384 or g.208127.CDS.5325
   MetaNetX MNXR2984

8. Acetyl-CoA:butyrate-CoA transferase, EC 2.8.3.8
   Acetyl-CoA + Butyrate => Acetate + Butanoyl-CoA  (cytosol)

9. malate decarboxylating oxidoreductase (decarboxylating), EC 1.1.1.83
   D-Malate + NAD+ => CO2 + NADH + Pyruvate  (cytosol)
   Genes: (g.208127.CDS.4514 or g.208127.CDS.1449) and (g.208127.CDS.4514 or g.208127.CDS.1449)
   MetaNetX MNXR3382

10. acetoacetyl-CoA reductase reversible
   Acetoacetyl-CoA + H+ + NADPH => (S)-3-hydroxybutanoyl-CoA(4-) + NADP+  (cytosol)
   Genes: (g.208127.CDS.4134 or g.208127.CDS.4634 or g.208127.CDS.5616) or (g.208127.CDS.4634 or g.208127.CDS.5616 or g.208127.CDS.4134)

11. (S)-3-Hydroxybutanoyl-coa[c] 3-epimerase, EC 5.1.2.3
   (S)-3-hydroxybutanoyl-CoA(4-) <=> (R)-3-hydroxybutanoyl-CoA(4-)  (cytosol)
   Genes: (g.208127.CDS.3751 or g.208127.CDS.3993 or g.208127.CDS.4618 or g.208127.CDS.4476) or (g.208127.CDS.4618 or g.208127.CDS.3993 or g.208127.CDS.4476 or g.208127.CDS.3751)
   MetaNetX MNXR6494

12. succinate-semialdehyde dehydrogenase (NAD), reversible, EC 1.2.1.16, 1.2.1.24
   H2O + NAD+ + Succinic semialdehyde <=> 2 H+ + NADH + Succinate  (cytosol)
   Genes: g.208127.CDS.1526
   MetaNetX MNXR4909

13. succinate-semialdehyde dehydrogenase (NADP), reversible, EC 1.2.1.16
   H2O + NADP+ + Succinic semialdehyde <=> 2 H+ + NADPH + Succinate  (cytosol)
   Genes: g.208127.CDS.4423 or g.208127.CDS.1526
   MetaNetX MNXR4910